One subsystem of 1465490.0 (lanl/friendlyNets), a genome-scale metabolic model of Parafilimonas terrae: 54 reactions and 111 genes.
The model file names no subsystems; reactions are grouped by the subsystem or pathway that their identifiers have in BiGG, VMH, KEGG or MetaCyc, so a group may be only a fragment of its pathway.

1. XTP pyrophosphohydrolase, EC 3.6.1.-, 3.6.1.19, 3.6.1.66
   XTP + H2O → XMP + PPi + 2 H+  (cytosol)
   Genes: MBE7201652.1 or MBE7198640.1 or MBE7204403.1

2. Xanthosine-5'-phosphate:L-glutamine amido-ligase (AMP-forming), EC 6.3.5.2
   H2O + ATP + L-Glutamine + XMP → PPi + AMP + L-Glutamate + 3 H+ + GMP  (cytosol)
   Genes: MBE7199419.1 or MBE7204448.1 or MBE7203862.1 or MBE7204014.1 or MBE7199074.1 or MBE7199419.1 or MBE7204448.1 or MBE7203862.1 or MBE7204014.1 or MBE7199074.1

3. Guanosine 5'-monophosphate phosphohydrolase, EC 3.1.3.5
   GMP + H2O → Guanosine + Phosphate  (cytosol)
   Genes: MBE7202980.1 or MBE7197961.1 or MBE7199019.1 or MBE7203969.1 or MBE7203081.1 or MBE7200522.1 or MBE7202097.1

4. Guanosine ribohydrolase, EC 3.2.2.1, 3.2.2.8
   H2O + Guanosine ⇌ D-Ribose + Guanine  (cytosol)
   Genes: MBE7200667.1

5. Xanthosine ribohydrolase, EC 3.2.2.1, 3.2.2.8
   Xanthosine + H2O ⇌ D-Ribose + XAN  (cytosol)
   Genes: MBE7200667.1

6. Inosine ribohydrolase, EC 3.2.2.1, 3.2.2.2, 3.2.2.8
   H2O + Inosine ⇌ D-Ribose + HYXN  (cytosol)
   Genes: MBE7200667.1

7. IMP:diphosphate phospho-D-ribosyltransferase, EC 2.4.2.8
   PRPP + HYXN → IMP + PPi + H+  (cytosol)
   Genes: MBE7197062.1 or MBE7201049.1

8. IMP:L-aspartate ligase (GDP-forming), EC 6.3.4.4
   GTP + L-Aspartate + IMP → Phosphate + GDP + 2 H+ + Adenylosuccinate  (cytosol)
   Genes: MBE7200698.1 or MBE7202081.1 or MBE7204009.1

9. N6-(1,2-dicarboxyethyl)AMP AMP-lyase (fumarate-forming), EC 4.3.2.2
   Adenylosuccinate ⇌ AMP + Fumarate  (cytosol)
   Genes: MBE7196810.1 or MBE7202434.1 or MBE7196810.1 or MBE7202434.1

10. 1-(5'-Phosphoribosyl)-5-amino-4-(N-succinocarboxamide)-imidazole AMP-lyase, EC 4.3.2.2
   SAICAR ⇌ H+ + Fumarate + AICAR  (cytosol)
   Genes: MBE7196810.1 or MBE7202434.1

11. 10-Formyltetrahydrofolate:5'-phosphoribosyl-5-amino-4-imidazolecarboxamide formyltransferase, EC 2.1.2.3
   10-Formyltetrahydrofolate + AICAR ⇌ Tetrahydrofolate + FAICAR  (cytosol)
   Genes: MBE7201172.1 or MBE7203753.1

12. 10-Formyltetrahydrofolate:5'-phosphoribosylglycinamide formyltransferase, EC 2.1.2.2
   10-Formyltetrahydrofolate + GAR ⇌ H+ + Tetrahydrofolate + N-Formyl-GAR  (cytosol)
   Genes: MBE7197965.1 or MBE7203700.1

13. 5'-Phosphoribosylformylglycinamide:L-glutamine amido-ligase (ADP-forming), EC 6.3.5.3
   H2O + ATP + L-Glutamine + N-Formyl-GAR → ADP + Phosphate + L-Glutamate + H+ + 5'-Phosphoribosylformylglycinamidine  (cytosol)
   Genes: (MBE7203251.1 or MBE7197967.1 or MBE7204106.1 or MBE7202099.1) and (MBE7202100.1 or MBE7203250.1 or MBE7197968.1)

14. 2-(Formamido)-N1-(5-phosphoribosyl)acetamidine cyclo-ligase (ADP-forming), EC 6.3.3.1
   5'-Phosphoribosylformylglycinamidine + ATP → AIR + ADP + Phosphate + H+  (cytosol)
   Genes: MBE7197964.1 or MBE7203699.1

15. IMP 1,2-hydrolase (decyclizing), EC 2.1.2.3, 3.5.4.10
   H2O + IMP ⇌ FAICAR  (cytosol)
   Genes: MBE7201172.1 or MBE7203753.1

16. Inosine 5'-monophosphate phosphohydrolase, EC 3.1.3.5, 3.1.3.99
   H2O + IMP → Phosphate + Inosine  (cytosol)
   Genes: MBE7202980.1 or MBE7197961.1 or MBE7199019.1 or MBE7203969.1 or MBE7203081.1 or MBE7200522.1 or MBE7202097.1

17. IMP:NAD+ oxidoreductase, EC 1.1.1.205
   H2O + NAD + IMP ⇌ NADH + H+ + XMP  (cytosol)
   Genes: MBE7203731.1 or MBE7202533.1

18. Xanthosine 5'-phosphate phosphohydrolase, EC 3.1.3.5
   H2O + XMP → Phosphate + Xanthosine  (cytosol)
   Genes: MBE7202980.1 or MBE7197961.1 or MBE7199019.1 or MBE7203969.1 or MBE7203081.1 or MBE7200522.1 or MBE7202097.1

19. hypoxanthine:NAD+ oxidoreductase, EC 1.17.1.4
   H2O + NAD + HYXN ⇌ XAN + NADH + H+  (cytosol)
   Genes: MBE7196303.1 or MBE7201132.1 or MBE7203452.1 or MBE7204139.1 or MBE7201336.1 or MBE7202670.1 or MBE7199496.1 or MBE7197473.1 or MBE7199496.1 or MBE7197473.1 or MBE7199495.1 or MBE7197472.1

20. xanthine:NAD+ oxidoreductase, EC 1.1.1.204, 1.17.1.4
   H2O + NAD + XAN → Urate + NADH + H+  (cytosol)
   Genes: MBE7196303.1 or MBE7201132.1 or MBE7203452.1 or MBE7204139.1 or MBE7201336.1 or MBE7202670.1 or ((MBE7199496.1 or MBE7197473.1) and (MBE7199496.1 or MBE7197473.1) and (MBE7199495.1 or MBE7197472.1))

21. XMP:pyrophosphate phosphoribosyltransferase, EC 2.4.2.22, 2.4.2.8
   PRPP + XAN → PPi + H+ + XMP  (cytosol)
   Genes: MBE7198028.1

22. GMP:diphosphate 5-phospho-alpha-D-ribosyltransferase, EC 2.4.2.22, 2.4.2.7, 2.4.2.8
   Guanine + PRPP → PPi + H+ + GMP  (cytosol)
   Genes: MBE7197062.1 or MBE7201049.1 or MBE7198028.1

23. ATP:GMP phosphotransferase, EC 2.7.4.8
   ATP + H+ + GMP ⇌ ADP + GDP  (cytosol)
   Genes: MBE7198074.1

24. Guanine aminohydrolase, EC 3.5.4.3
   H2O + H+ + Guanine → NH3 + XAN  (cytosol)
   Genes: MBE7198203.1 or MBE7202561.1 or MBE7202308.1 or MBE7199533.1

25. guanosine-3',5'-bis(diphosphate) 3'-diphosphohydrolase, EC 3.1.7.2
   Guanosine 3',5'-bis(diphosphate) + H2O → PPi + GDP  (cytosol)
   Genes: MBE7203091.1 or MBE7203481.1 or MBE7196484.1

26. ATP:AMP phosphotransferase, EC 2.7.4.3
   ATP + AMP + H+ ⇌ 2 ADP  (cytosol)
   Genes: MBE7199151.1

27. AMP phosphoribohydrolase, EC 3.2.2.4
   H2O + AMP ⇌ ribose-5-phosphate + Adenine  (cytosol)
   Genes: MBE7204043.1 or MBE7200031.1 or MBE7203859.1 or MBE7199422.1

28. Adenine aminohydrolase, EC 3.5.4.2
   Adenine + H2O + H+ → NH3 + HYXN  (cytosol)
   Genes: MBE7202036.1 or MBE7199593.1

29. 2'-Deoxyguanosine 5'-monophosphate phosphohydrolase, EC 3.1.3.5
   dGMP + H2O → Deoxyguanosine + Phosphate  (cytosol)
   Genes: MBE7202980.1 or MBE7197961.1 or MBE7199019.1 or MBE7203969.1 or MBE7203081.1 or MBE7200522.1 or MBE7202097.1

30. dGTP triphosphohydrolase, EC 3.1.5.1
   H2O + dGTP ⇌ Deoxyguanosine + Triphosphate  (cytosol)
   Genes: MBE7196356.1

31. ATP:GDP phosphotransferase, EC 2.7.4.6
   ATP + GDP ⇌ ADP + GTP  (cytosol)
   Genes: MBE7203702.1 or MBE7204377.1

32. Carbamoyl-phosphate:oxamate carbamoyltransferase, EC 2.1.3.5
   Carbamoylphosphate + Oxamate → Oxalurate + Phosphate  (cytosol)
   Genes: MBE7197522.1 or MBE7201787.1 or MBE7199538.1 or MBE7198468.1

33. ATP:(d)GMP phosphotransferase, EC 2.7.4.12, 2.7.4.8
   ATP + H+ + dGMP ⇌ ADP + dGDP  (cytosol)
   Genes: MBE7198074.1

34. dGTP:pyruvate 2-O-phosphotransferase, EC 2.7.1.40
   dGTP + Pyruvate ⇌ dGDP + Phosphoenolpyruvate + H+  (cytosol)
   Genes: MBE7204264.1 or MBE7197651.1 or MBE7196847.1

35. dATP:pyruvate 2-O-phosphotransferase, EC 2.7.1.40
   Pyruvate + dATP ⇌ Phosphoenolpyruvate + H+ + dADP  (cytosol)
   Genes: MBE7204264.1 or MBE7197651.1 or MBE7196847.1

36. ATP:dAMP phosphotransferase, EC 2.7.4.11, 2.7.4.3
   dAMP + ATP + H+ ⇌ ADP + dADP  (cytosol)
   Genes: MBE7199151.1

37. ATP:dADP phosphotransferase, EC 2.7.4.6
   ATP + dADP ⇌ ADP + dATP  (cytosol)
   Genes: MBE7203702.1 or MBE7204377.1

38. ATP:dGDP phosphotransferase, EC 2.7.4.6
   ATP + dGDP ⇌ ADP + dGTP  (cytosol)
   Genes: MBE7203702.1 or MBE7204377.1

39. ATP:IDP phosphotransferase, EC 2.7.4.6
   IDP + ATP ⇌ ADP + ITP  (cytosol)
   Genes: MBE7203702.1 or MBE7204377.1

40. Inosine 5'-triphosphate pyrophosphohydrolase, EC 3.6.1.-, 3.6.1.19, 3.6.1.8
   ITP + H2O → PPi + 2 H+ + IMP  (cytosol)
   Genes: MBE7201652.1 or MBE7198640.1 or MBE7204403.1

41. ATP:sulfate adenylyltransferase, EC 2.7.7.4
   ATP + Sulfate → PPi + APS  (cytosol)
   Genes: MBE7202397.1 or MBE7204631.1 or MBE7202396.1 or MBE7204632.1 or MBE7204005.1

42. ATP:adenylylsulfate 3'-phosphotransferase, EC 2.7.1.25
   ATP + APS → 3-phosphoadenylylsulfate + ADP + H+  (cytosol)
   Genes: MBE7202397.1 or MBE7204631.1

43. GTP:pyruvate 2-O-phosphotransferase, EC 2.7.1.40
   Pyruvate + GTP → GDP + Phosphoenolpyruvate + H+  (cytosol)
   Genes: MBE7204264.1 or MBE7197651.1 or MBE7196847.1

44. GTP diphosphate-lyase (cyclizing; 3',5'-cyclic-GMP-forming), EC 4.6.1.1, 4.6.1.2
   GTP → cGMP + PPi + H+  (cytosol)
   Genes: MBE7197295.1 or MBE7196425.1 or MBE7198502.1 or MBE7203387.1 or MBE7204186.1

45. ATP diphosphate-lyase (cyclizing; 3',5'-cyclic-AMP-forming), EC 4.6.1.1
   ATP → PPi + H+ + cAMP  (cytosol)
   Genes: MBE7201964.1 or MBE7203229.1 or MBE7198968.1 or MBE7198502.1 or MBE7197295.1 or MBE7196425.1 or MBE7198471.1 or MBE7199772.1 or MBE7204186.1 or MBE7203387.1 or MBE7198479.1

46. Adenosine 3',5'-phosphate 5'-nucleotidohydrolase, EC 3.1.4.17, 3.1.4.53
   cAMP + H2O ⇌ AMP + H+  (cytosol)
   Genes: MBE7197614.1 or MBE7200498.1

47. (S)-ureidoglycolate urea-lyase (glyoxylate-forming), EC 4.3.2.3
   Ureidoglycolate ⇌ Glyoxalate + Urea  (cytosol)
   Genes: MBE7202502.1 or MBE7199515.1

48. Urea amidohydrolase, EC 3.5.1.5
   H2O + 2 H+ + Urea → CO2 + 2 NH3  (cytosol)
   Genes: ((MBE7198214.1 or MBE7203257.1 or MBE7198650.1 or MBE7202494.1) and (MBE7203258.1 or MBE7198651.1 or MBE7198436.1 or MBE7202493.1 or MBE7198213.1)) or ((MBE7198646.1 or MBE7198145.1) and MBE7198647.1 and (MBE7200930.1 or MBE7198648.1 or MBE7201760.1))

49. 2'-Deoxyguanosine 5'-diphosphate:oxidized-thioredoxin 2'-oxidoreductase, EC 1.17.4.1
   GDP + trdrd → H2O + dGDP + trdox  (cytosol)
   Genes: MBE7204289.1 or MBE7197305.1

50. ATP:dIDP phosphotransferase, EC 2.7.4.6
   dIDP + ATP ⇌ ADP + dITP  (cytosol)
   Genes: MBE7203702.1 or MBE7204377.1

51. 2'-Deoxyinosine-5'-triphosphate pyrophosphohydrolase, EC 3.6.1.-, 3.6.1.19
   dITP + H2O → dIMP + PPi + 2 H+  (cytosol)
   Genes: MBE7201652.1 or MBE7198640.1 or MBE7204403.1

52. rxn04457
   5-Hydroxy-2-oxo-4-ureido-2,5-dihydro-1H-imidazole-5-carboxylate → (R)-Allantoin + CO2  (cytosol)

53. 2'-Deoxyadenosine 5'-monophosphate phosphohydrolase, EC 3.1.3.5
   H2O + dAMP → Phosphate + Deoxyadenosine  (cytosol)
   Genes: MBE7202980.1 or MBE7197961.1 or MBE7199019.1 or MBE7203969.1 or MBE7203081.1 or MBE7200522.1 or MBE7202097.1

54. ATP:deoxyadenosine 5'-phosphotransferase, EC 2.7.1.76
   ATP + Deoxyadenosine → ADP + H+ + dAMP  (cytosol)

Genes: MBE7197062.1, MBE7201049.1, MBE7196810.1, MBE7202434.1, MBE7196303.1, MBE7201132.1, MBE7203452.1, MBE7204139.1, MBE7201336.1, MBE7202670.1, MBE7199496.1, MBE7197473.1, MBE7199495.1, MBE7197472.1, MBE7201652.1, MBE7198640.1, MBE7204403.1, MBE7197614.1, MBE7200498.1, MBE7202397.1, MBE7204631.1, MBE7203091.1, MBE7203481.1, MBE7196484.1, MBE7199151.1, MBE7202036.1, MBE7199593.1, MBE7202980.1, MBE7197961.1, MBE7199019.1, MBE7203969.1, MBE7203081.1, MBE7200522.1, MBE7202097.1, MBE7204043.1, MBE7200031.1, MBE7203859.1, MBE7199422.1, MBE7204264.1, MBE7197651.1, MBE7196847.1, MBE7199419.1, MBE7204448.1, MBE7203862.1, MBE7204014.1, MBE7199074.1, MBE7200667.1, MBE7203702.1, MBE7204377.1, MBE7197522.1, MBE7201787.1, MBE7199538.1, MBE7198468.1, MBE7200698.1, MBE7202081.1, MBE7204009.1, MBE7196356.1, MBE7198074.1, MBE7198028.1, MBE7201172.1, MBE7203753.1, MBE7202396.1, MBE7204632.1, MBE7204005.1, MBE7197295.1, MBE7196425.1, MBE7198502.1, MBE7203387.1, MBE7204186.1, MBE7201964.1, MBE7203229.1, MBE7198968.1, MBE7198471.1, MBE7199772.1, MBE7198479.1, MBE7198214.1, MBE7203257.1, MBE7198650.1, MBE7202494.1, MBE7203258.1, MBE7198651.1, MBE7198436.1, MBE7202493.1, MBE7198213.1, MBE7198646.1, MBE7198145.1, MBE7198647.1, MBE7200930.1, MBE7198648.1, MBE7201760.1, MBE7197964.1, MBE7203699.1, MBE7202502.1, MBE7199515.1, MBE7203731.1, MBE7202533.1, MBE7203251.1, MBE7197967.1, MBE7204106.1, MBE7202099.1, MBE7202100.1, MBE7203250.1, MBE7197968.1, MBE7204289.1, MBE7197305.1, MBE7198203.1, MBE7202561.1, MBE7202308.1, MBE7199533.1, MBE7197965.1, MBE7203700.1

Subsystem: Purine metabolism